Drug metabolism - other enzymes in Prevotella sp. CAG:520 (metagenomic species pangenome msp_0123)
Subsystem of Gut microbiome atlas model msp_0123, a genome-scale metabolic model of Prevotella sp. CAG:520 (metagenomic species pangenome msp_0123). It holds 11 reactions.
The model file names no subsystems; reactions are grouped by the subsystem or pathway that their identifiers have in BiGG, VMH, KEGG or MetaCyc, so a group may be only a fragment of its pathway.

1. 5'-deoxy-5-fluorocytidine aminohydrolase, EC 3.5.4.5
   NH3 + Doxifluridine → H2O + H+ + 5'-Deoxy-5-fluorocytidine  (cytosol)

2. 5-fluorouridine:phosphate alpha-D-ribosyltransferase, EC 2.4.2.3
   Ribose 1-phosphate + 5-FU ⇌ Phosphate + H+ + 5-Fluorouridine  (cytosol)

3. ATP:5-fluorouridine 5'-phosphotransferase, EC 2.7.1.48
   ATP + 5-Fluorouridine ⇌ ADP + 5-Fluorouridine monophosphate  (cytosol)

4. 5-fluorouridine monophosphate:diphosphate, EC 2.4.2.10
   PRPP + 5-FU → PPi + 5-Fluorouridine monophosphate  (cytosol)

5. ATP:5-fluorodeoxyuridine 5'-phosphotransferase, EC 2.7.1.21
   ATP + Floxuridine → ADP + 5-Fluorodeoxyuridine monophosphate  (cytosol)

6. 6-thioinosine 5'-monophosphate:diphosphate, EC 2.4.2.8
   PRPP + Mercaptopurine ⇌ PPi + 6-Thioinosine 5'-monophosphate  (cytosol)

7. 6-thioinosine 5'-monophosphate:NAD+ oxidoreductase, EC 1.1.1.205
   H2O + NAD + 6-Thioinosine 5'-monophosphate ⇌ NADH + H+ + 6-Thioxanthine 5'-monophosphate  (cytosol)

8. 6-methylthiopurine 5'-monophosphate ribonucleotide:diphosphate, EC 2.4.2.8
   PRPP + 6-Methylmercaptopurine → PPi + 6-Methylthioinosine-5'-monophosphate  (cytosol)

9. 6-thioguanosine monophosphate:diphosphate, EC 2.4.2.8
   PRPP + Thioguanine ⇌ PPi + 6-Thioguanosine monophosphate  (cytosol)

10. 6-thioxanthine 5'-monophosphate:L-glutamine amido-ligase, EC 6.3.5.2
   PPi + AMP + L-Glutamate + H+ + 6-Thioguanosine monophosphate → H2O + ATP + L-Glutamine + 6-Thioxanthine 5'-monophosphate  (cytosol)

11. SN38 glucuronide glucuronosohydrolase, EC 3.2.1.31
   H2O + SN-38G → Glucuronate + SN-38  (cytosol)